One subsystem of AGORA2 Klebsiella pneumoniae subsp pneumoniae KPNIH16, a genome-scale metabolic model of Klebsiella pneumoniae subsp pneumoniae KPNIH16, version 2.01: 15 reactions and 26 genes.
Reactions are grouped by the subsystem they have in other AGORA2 strains.

- 6-Phospho-D-galactose <=> D-Tagatose 6-phosphate in the cytoplasm. galactose-6-phosphate isomerase (EC 5.3.1.26), encoded by KPNIH16_RS20825 or WP_002888357.1.
- Galactitol 1-phosphate + Nicotinamide adenine dinucleotide <=> proton + Nicotinamide adenine dinucleotide - reduced + D-Tagatose 6-phosphate in the cytoplasm. Galactitol-1-phosphate dehydrogenase (EC 1.1.1.251), encoded by WP_002918123.1 or KPNIH16_RS25275 or KPNIH16_RS25275 or WP_002918123.1.
- D-Galactonate => 2-Dehydro-3-deoxy-D-galactonate + Water in the cytoplasm. galactonate dehydratase (EC 4.2.1.6), encoded by KPNIH16_RS09780 or KPNIH16_RS09780.
- 2-Dehydro-3-deoxy-D-galactonate + ATP => 2-Dehydro-3-deoxy-D-galactonate 6-phosphate + ADP + proton in the cytoplasm. 2-dehydro-3-deoxygalactonokinase (EC 2.7.1.58), encoded by KPNIH16_RS09770 or KPNIH16_RS20200.
- 2-Dehydro-3-deoxy-D-galactonate 6-phosphate <=> Glyceraldehyde 3-phosphate + Pyruvate in the cytoplasm. 2-dehydro-3-deoxy-6-phosphogalactonate aldolase (EC 4.1.2.21), encoded by KPNIH16_RS09775 or KPNIH16_RS20205 or KPNIH16_RS24820.
- D-Tagatose 1,6-biphosphate <=> Dihydroxyacetone phosphate + Glyceraldehyde 3-phosphate in the cytoplasm. Tagatose-bisphosphate aldolase (EC 4.1.2.40), encoded by KPNIH16_RS09185.
- Galactitol 1-phosphate + Nicotinamide adenine dinucleotide <=> L-Tagatose 6-phosphate + Nicotinamide adenine dinucleotide - reduced in the cytoplasm. galactitol-1-phosphate:NAD+ oxidoreductase, encoded by WP_002918123.1 or KPNIH16_RS25275.
- 3-Ketolactose + Water <=> 3-Keto-beta-D-galactose + beta D-glucose in the cytoplasm. 3-Ketolactose galactohydrolase, encoded by KPNIH16_RS23740 or WP_002892001.1 or KPNIH16_RS03910 or KPNIH16_RS13855.
- Water + Lactose => D-Galactose + D-glucose in the cytoplasm. b-galactosidase (EC 3.2.1.23), encoded by KPNIH16_RS03910 or KPNIH16_RS13855 or KPNIH16_RS23740 or WP_002892001.1 or KPNIH16_RS03910 or KPNIH16_RS13855 or KPNIH16_RS23740 or WP_002892001.1.
- ATP + D-Galactose => ADP + D-galactopyranose 1-phosphate + proton in the cytoplasm. Galactokinase (EC 2.7.1.6), encoded by WP_002895144.1 or KPNIH16_RS22085.
- D-galactopyranose 1-phosphate + proton + UTP <=> Diphosphate + UDP-D-galactose(2-) in the cytoplasm. Galactose-1-Phosphate Uridylyltransferase (EC 2.7.7.10, 2.7.7.64), encoded by KPNIH16_RS22090 or WP_002895147.1.
- UDPglucose <=> UDP-D-galactose(2-) in the cytoplasm. UDPglucose 4-Epimerase (EC 5.1.3.2), encoded by WP_002895150.1 or KPNIH16_RS22095.
- D-galactopyranose 1-phosphate + UDPglucose <=> D-Glucose 1-phosphate + UDP-D-galactose(2-) in the cytoplasm. UDPglucose-Hexose-1-Phosphate Uridylyltransferase (EC 2.7.7.12), no gene assigned.
- D-Glucose 1-phosphate + proton + UTP <=> Diphosphate + UDPglucose in the cytoplasm. UTP-Glucose-1-Phosphate Uridylyltransferase (EC 2.7.7.9), encoded by KPNIH16_RS27535 or WP_002910105.1 or KPNIH16_RS15085.
- 1,4-Lactone + Water <=> 4-Hydroxyacid + proton in the cytoplasm. 1,4-Lactone hydroxyacylhydrolase, encoded by WP_002889433.1 or WP_002910438.1.

Genes: KPNIH16_RS09770, KPNIH16_RS20200, KPNIH16_RS09775, KPNIH16_RS20205, KPNIH16_RS24820, KPNIH16_RS20825, WP_002888357.1, KPNIH16_RS09780, WP_002895144.1, KPNIH16_RS22085, KPNIH16_RS22090, WP_002895147.1, KPNIH16_RS27535, WP_002910105.1, KPNIH16_RS15085, WP_002918123.1, KPNIH16_RS25275, KPNIH16_RS23740, WP_002892001.1, KPNIH16_RS03910, KPNIH16_RS13855, WP_002889433.1, WP_002910438.1, KPNIH16_RS09185, WP_002895150.1, KPNIH16_RS22095

Subsystem: Galactose metabolism